Pathway: Tryptophan metabolism - Amycolatopsis sp. cg5
KEGG pathway amyo00380
Organism: Amycolatopsis sp. cg5
Genes are placed on KEGG's reference pathway by orthology. The organism may not use every step.
Only part of this genome's gene assignments is listed here.
Class: Metabolism > Amino acid metabolism

[Reactions]
* 2-Oxoadipate => Glutaryl-CoA. 2-Oxoadipate + CoA + NAD+ <=> Glutaryl-CoA + CO2 + NADH + H+ (R01933, EC 1.2.1.-). Catalysed by dihydrolipoyl dehydrogenase: lpdA (AB5J62_08885), lpdA (AB5J62_29530).
